The Consensus Genome-Scale Metabolic Model of Yeast (hongzhonglu/digital_cell_course): Glycine, serine and threonine metabolism
Organism: Saccharomyces cerevisiae S288C
27 reactions and 22 genes.

1. aspartate kinase (r_0215), EC 2.7.2.4
   ATP + L-aspartate → 4-phospho-L-aspartate + ADP  (cytoplasm)
   Genes: HOM3 [YER052C]
   Evidence: PMID 9315655
   KEGG R00480; MetaNetX MNXR96085

2. aspartate-semialdehyde dehydrogenase (r_0219), EC 1.2.1.11
   4-phospho-L-aspartate + H+ + NADPH → L-aspartate 4-semialdehyde + NADP(+) + phosphate  (cytoplasm)
   Genes: HOM2 [YDR158W]
   Evidence: PMID 2570346
   KEGG R02291; MetaNetX MNXR96039

3. homoserine dehydrogenase (NADH) (r_0546), EC 1.1.1.3
   H+ + L-aspartate 4-semialdehyde + NADH → L-homoserine + NAD  (cytoplasm)
   Genes: HOM6 [YJR139C]
   Evidence: PMID 8500624, 11341914
   KEGG R01775; MetaNetX MNXR100734

4. homoserine kinase (r_0548), EC 2.7.1.39
   ATP + L-homoserine → ADP + H+ + O-phospho-L-homoserine  (cytoplasm)
   Genes: THR1 [YHR025W]
   Evidence: PMID 8973190
   KEGG R01771; MetaNetX MNXR100737

5. threonine synthase (r_1041), EC 4.2.3.1
   H2O + O-phospho-L-homoserine → L-threonine + phosphate  (cytoplasm)
   Genes: THR4 [YCR053W]
   Evidence: PMID 8082795
   KEGG R01466; MetaNetX MNXR104846

6. L-threonine deaminase (r_0692), EC 4.3.1.17, 4.3.1.19
   L-threonine → 2-oxobutanoate + ammonium  (cytoplasm)
   Genes: CHA1 [YCL064C]
   Evidence: PMID 1628804
   KEGG R00996; MetaNetX MNXR104714

7. threonine aldolase (r_1040), EC 4.1.2.48
   L-threonine → acetaldehyde + L-glycine  (cytoplasm)
   Genes: GLY1 [YEL046C]
   Evidence: PMID 9151955
   KEGG R00751; MetaNetX MNXR104833

8. glycine hydroxymethyltransferase (r_0502), EC 2.1.2.1
   L-serine + THF ⇌ 5,10-methylenetetrahydrofolate + H2O + L-glycine  (cytoplasm)
   Genes: SHM2 [YLR058C]
   Evidence: PMID 8852837
   KEGG R00945; MetaNetX MNXR100142
   Note: alternative MetaNetX ID MNXR124474 (PR #220)

9. homoserine dehydrogenase (NADP) (r_0547), EC 1.1.1.3
   H+ + L-aspartate 4-semialdehyde + NADPH → L-homoserine + NADP(+)  (cytoplasm)
   Genes: HOM6 [YJR139C]
   Evidence: PMID 8500624
   KEGG R01775; MetaNetX MNXR100734

10. L-allo-threonine dehydrogenase (r_0676), EC 1.1.1.381
   L-allothreonine + NADP(+) ⇌ H+ + L-2-amino-3-oxobutanoate + NADPH  (cytoplasm)
   Genes: ORA1 [YMR226C]
   Evidence: PMID 12535615
   KEGG R10851; MetaNetX MNXR96121

11. glycine C-acetyltransferase (r_0500)
   CoA + L-2-amino-3-oxobutanoate → acetyl-CoA + L-glycine  (cytoplasm)
   Evidence: PMID 3086094
   KEGG R00371; MetaNetX MNXR100313

12. L-2-amino-3-oxobutanoate decarboxylation (spontaneous) (r_1872)
   H+ + L-2-amino-3-oxobutanoate → aminoacetone + CO2  (cytoplasm)
   KEGG R03758; MetaNetX MNXR95851

13. Aminoacetone:oxygen oxidoreductase(deaminating)(flavin-containing) (r_0200)
   aminoacetone + H2O + oxygen → ammonium + hydrogen peroxide + methylglyoxal  (cytoplasm)
   Evidence: PMID 3086094
   KEGG R02529; MetaNetX MNXR95149

14. L-serine dehydrogenase (r_0690), EC 1.1.1.381
   L-serine + NADP(+) → H+ + L-alpha-formylglycine + NADPH  (cytoplasm)
   Genes: ORA1 [YMR226C]
   Evidence: PMID 12535615
   KEGG R06126; MetaNetX MNXR101242

15. glycine hydroxymethyltransferase (r_0503), EC 2.1.2.1
   L-serine + THF ⇌ 5,10-methylenetetrahydrofolate + H2O + L-glycine  (mitochondrion)
   Genes: SHM1 [YBR263W]
   Evidence: PMID 22672422, 8852837
   KEGG R00945; MetaNetX MNXR100142
   Note: alternative MetaNetX ID MNXR124474 (PR #220)

16. glycine cleavage system (r_0501), EC 1.4.4.2, 1.8.1.4, 2.1.2.10
   L-glycine + NAD + THF → 5,10-methylenetetrahydrofolate + ammonium + CO2 + NADH  (mitochondrion)
   Genes: GCV3 [YAL044C] and GCV1 [YDR019C] and LPD1 [YFL018C] and GCV2 [YMR189W]

17. glycine-cleavage complex (lipoamide) (r_0505), EC 1.2.4.2, 1.4.4.2, 1.8.1.4, 2.1.2.10, 2.3.1.61
   dihydrolipoamide + NAD → H+ + lipoamide + NADH  (mitochondrion)
   Genes: (GCV3 [YAL044C] and GCV1 [YDR019C] and LPD1 [YFL018C] and GCV2 [YMR189W]) or (KGD2 [YDR148C] and LPD1 [YFL018C] and KGD1 [YIL125W])
   KEGG R01698; MetaNetX MNXR100066

18. L-allo-threonine aldolase (r_0675), EC 4.1.2.48
   L-allothreonine → acetaldehyde + L-glycine  (cytoplasm)
   Genes: GLY1 [YEL046C]
   Evidence: PMID 9151955
   KEGG R06171; MetaNetX MNXR104834

19. L-threonine deaminase (r_0693), EC 4.3.1.19
   L-threonine → 2-oxobutanoate + ammonium  (mitochondrion)
   Genes: ILV1 [YER086W]
   Evidence: PMID 3289762
   KEGG R00996; MetaNetX MNXR104714

20. phosphoglycerate dehydrogenase (r_0891), EC 1.1.1.399, 1.1.1.95
   3-phosphonato-D-glycerate(3-) + NAD → 3-phospho-hydroxypyruvate + H+ + NADH  (cytoplasm)
   Genes: SER3 [YER081W] or SER33 [YIL074C]
   Evidence: PMID 12525494
   KEGG R01513; MetaNetX MNXR102527

21. phosphoserine transaminase (r_0918), EC 2.6.1.52
   3-phospho-hydroxypyruvate + L-glutamate → 2-oxoglutarate + 3-phospho-serine  (cytoplasm)
   Genes: SER1 [YOR184W]
   Evidence: PMID 8017107
   KEGG R04173; MetaNetX MNXR103225

22. phosphoglycerate dehydrogenase (r_4570), EC 1.1.1.95
   NAD + 2-hydroxyglutarate ⇌ 2-oxoglutarate + H+ + NADH  (cytoplasm)
   Genes: SER33 [YIL074C] or SER3 [YER081W]
   KEGG R08198; MetaNetX MNXR111769
   Note: metabolites observed in metabolomics data (PR #156)

23. phosphoserine phosphatase (L-serine) (r_0917), EC 3.1.3.3
   3-phospho-serine + H2O → L-serine + phosphate  (cytoplasm)
   Genes: SER2 [YGR208W]
   Evidence: PMID 1326413
   KEGG R00582; MetaNetX MNXR103260

24. cystathionine beta-synthase (r_0309), EC 4.2.1.22
   L-homocysteine + L-serine → H2O + L-cystathionine  (cytoplasm)
   Genes: CYS4 [YGR155W]
   Evidence: PMID 10766767
   KEGG R01290; MetaNetX MNXR97019

25. L-serine deaminase (r_0689), EC 4.3.1.17, 4.3.1.19
   L-serine → ammonium + pyruvate  (cytoplasm)
   Genes: CHA1 [YCL064C]
   Evidence: PMID 2194168
   KEGG R00220; MetaNetX MNXR104339

26. acid phosphatase / phosphotransferase (r_4344), EC 3.1.3.-
   H2O + O-phospho-L-threonine → L-threonine + phosphate  (cytoplasm)
   MetaNetX MNXR103332
   Note: added after the Biolog update (PR #149); rhea:30579;O-phospho-L-threonine_P Source

27. D-O-Phosphoserine phosphohydrolase (r_4407), EC 3.1.3.3
   H2O + O-phosphonatooxy-D-serine(2-) ⇌ phosphate + D-Serine  (cytoplasm)
   KEGG R02853; MetaNetX MNXR103265
   Note: added after the Biolog update (PR #149); rhea:24873;O-phosphonatooxy-D-serine(2-)_P Source

Genes: HOM3, HOM2, CYS4, GCV3, GCV1, LPD1, GCV2, SHM2, SHM1, KGD2, KGD1, HOM6, THR1, GLY1, ORA1, CHA1, ILV1, SER3, SER33, SER2, SER1, THR4